iSynCJ816.old2 (knicos/synechocystis): Terpenoid backbone biosynthesis
Organism: Synechocystis sp. PCC 6803
12 reactions and 8 genes.

- 4-(Cytidine 5''-diphospho)-2-C-methyl-D-erythritol + ATP => 2-Phospho-4-(cytidine 5''-diphospho)-2-C-methyl-D-erythritol + ADP + H+ in the cytosol. 4-(cytidine 5''-diphospho)-2-C-methyl-D-erythritol kinase (EC 2.7.1.148), encoded by sll0711.
- 2-Phospho-4-(cytidine 5''-diphospho)-2-C-methyl-D-erythritol => 2-C-Methyl-D-erythritol 2,4-cyclodiphosphate + CMP in the cytosol. 2-C-methyl-D-erythritol 2,4-cyclodiphosphate synthase (EC 4.6.1.12), encoded by slr1542.
- 2-C-Methyl-D-erythritol 2,4-cyclodiphosphate + 2 Reduced ferredoxin + H+ => 2 Oxidized ferredoxin + 1-Hydroxy-2-methyl-2-butenyl 4-diphosphate + H2O in the cytosol. 2C-methyl-D-erythritol 2,4 cyclodiphosphate dehydratase (FRDX) (EC 1.17.7.1), encoded by slr2136.
- H+ + 1-Hydroxy-2-methyl-2-butenyl 4-diphosphate + NADPH => H2O + Isopentenyl diphosphate + NADP+ in the cytosol. 1-hydroxy-2-methyl-2-(E)-butenyl 4-diphosphate reductase (ipdp) (EC 1.17.1.2), encoded by slr0348.
- Dimethylallyl diphosphate + Isopentenyl diphosphate => Geranyl diphosphate + Diphosphate in the cytosol. dimethylallyltranstransferase (EC 2.1.1.148), encoded by slr0739.
- Geranyl diphosphate + H+ + 7 Isopentenyl diphosphate => all-trans-Nonaprenyl diphosphate + 7 Diphosphate in the cytosol. geranyl-diphosphate transtransferase (adding 7 isopentenyl units) (EC 2.5.1.84), encoded by slr0611.
- all trans Decaprenyl diphosphate + Isopentenyl diphosphate => Diphosphate + di-trans,poly-cis-Undecaprenyl diphosphate in the cytosol. undecaprenyl-diphosphate synthase (EC 2.5.1.31), encoded by sll0506.
- Geranylgeranyl diphosphate + H+ + 5 Isopentenyl diphosphate => all-trans-Nonaprenyl diphosphate + 5 Diphosphate in the cytosol. geranyl-diphosphate:isopentenyl-diphosphate transtransferase (adding 5 isopentenyl units) (EC 2.5.1.85), encoded by slr0611.
- trans,trans-Farnesyl diphosphate + 7 Isopentenyl diphosphate => 7 Diphosphate + all trans Decaprenyl diphosphate in the cytosol. decaprenyl synthase (EC 2.5.1.-), encoded by sll0506.
- H+ + 1-Hydroxy-2-methyl-2-butenyl 4-diphosphate + NADPH => Dimethylallyl diphosphate + H2O + NADP+ in the cytosol. 1-hydroxy-2-methyl-2-(E)-butenyl 4-diphosphate reductase (dmpp) (EC 1.17.1.2), encoded by slr0348.
- 2-C-Methyl-D-erythritol 2,4-cyclodiphosphate + NADPH => 1-Hydroxy-2-methyl-2-butenyl 4-diphosphate + H2O + NADP+ in the cytosol. 2C-methyl-D-erythritol 2,4 cyclodiphosphate dehydratase (EC 1.17.7.1), encoded by slr2136.
- Geranylgeranyl diphosphate + 3 H+ + 3 NADPH => 3 NADP+ + Phytyl diphosphate in the cytosol. geranylgeranyl diphosphate reductase (EC 1.3.1.83), encoded by sll1091.

Genes: sll0711, slr1542, slr2136, slr0348, slr0739, sll0506, sll1091, slr0611